Cardiolipin Biosynthesis CL(15:0/18:0/18:1(9Z)/22:0) (SMP0097957, PW098980)

Organism: Drosophila melanogaster
Category: Metabolite Pathway / Metabolic

Summary
Cardiolipin (CL) is an important component of the inner mitochondrial membrane where it constitutes about 20% of the total lipid composition. It is essential for the optimal function of numerous enzymes that are involved in mitochondrial energy metabolism (Wikipedia). Cardiolipin biosynthesis occurs mainly in the mitochondria, but there also exists an alternative synthesis route for CDP-diacylglycerol that takes place in the endoplasmic reticulum. This second route may supplement this pathway. All membrane-localized enzymes are coloured dark green in the image. First, dihydroxyacetone phosphate (or glycerone phosphate) from glycolysis is used by the cytosolic enzyme glycerol-3-phosphate dehydrogenase [NAD(+)] to synthesize sn-glycerol 3-phosphate. Second, the mitochondrial outer membrane enzyme glycerol-3-phosphate acyltransferase esterifies an acyl-group to the sn-1 position of sn-glycerol 3-phosphate to form 1-acyl-sn-glycerol 3-phosphate (lysophosphatidic acid or LPA). Third, the enzyme 1-acyl-sn-glycerol-3-phosphate acyltransferase converts LPA into phosphatidic acid (PA or 1,2-diacyl-sn-glycerol 3-phosphate) by esterifying an acyl-group to the sn-2 position of the glycerol backbone. PA is then transferred to the inner mitochondrial membrane to continue cardiolipin synthesis. Fourth, magnesium-dependent phosphatidate cytidylyltransferase catalyzes the conversion of PA into CDP-diacylglycerol. Fifth, CDP-diacylglycerol--glycerol-3-phosphate 3-phosphatidyltransferase synthesizes phosphatidylglycerophosphate (PGP). Sixth, phosphatidylglycerophosphatase and protein-tyrosine phosphatase dephosphorylates PGP to form phosphatidylglycerol (PG). Last, cardiolipin synthase catalyzes the synthesis of cardiolipin by transferring a phosphatidyl group from a second CDP-diacylglycerol to PG. It requires a divalent metal cation cofactor.

Reactions and transport
1. NADH + Dihydroxyacetone phosphate + Hydrogen Ion => NAD + Glycerol 3-phosphate; enzyme: Glycerol-3-phosphate dehydrogenase [NAD(+)], cytoplasmic (Gpdh)
2. Pentadecanoyl-CoA + Glycerol 3-phosphate => Coenzyme A + LPA(15:0/0:0); enzyme: BcDNA.GH07066 (mino)
3. Stearoyl-CoA + LPA(15:0/0:0) => PA(15:0/18:0) + Coenzyme A; enzyme: 1-acyl-sn-glycerol-3-phosphate acyltransferase (Agpat1)
4. Transport: PA(15:0/18:0) [Mitochondrial Outer Membrane] => PA(15:0/18:0) [Mitochondrial Inner Membrane]
5. PA(15:0/18:0) + Cytidine triphosphate => CDP-DG(15:0/18:0) + Pyrophosphate; enzyme: Phosphatidate cytidylyltransferase (CdsA-RA); EC 2.7.7.41
6. CDP-DG(15:0/18:0) + Glycerol 3-phosphate => Cytidine monophosphate + PGP(15:0/18:0); enzyme: CDP-diacylglycerol--glycerol-3-phosphate 3-phosphatidyltransferase (PL D); EC 2.7.8.5
7. Water + PGP(15:0/18:0) => PG(15:0/18:0) + Phosphate; enzyme: Phosphatidylglycerophosphatase and protein-tyrosine phosphatase 1 (PTPMT1)
8. CDP-DG(18:1(9Z)/22:0) + PG(15:0/18:0) => Cytidine monophosphate + CL(15:0/18:0/18:1(9Z)/22:0); enzyme: Probable cardiolipin synthase (CMP-forming) (CLS)

Linked pathways
Glycolysis via Dihydroxyacetone phosphate

Proteins
Phosphatidate cytidylyltransferase (CdsA-RA, B6IDT4); BcDNA.GH07066 (mino, Q9Y137); 1-acyl-sn-glycerol-3-phosphate acyltransferase (Agpat1, Q9VYJ4); Glycerol-3-phosphate dehydrogenase [NAD(+)], cytoplasmic (Gpdh, Q9VML0); CDP-diacylglycerol--glycerol-3-phosphate 3-phosphatidyltransferase (PL D, Q9VE36); Phosphatidylglycerophosphatase and protein-tyrosine phosphatase 1 (PTPMT1, Q9VCI6); Probable cardiolipin synthase (CMP-forming) (CLS, Q9VBN4)

Metabolites
CDP-DG(15:0/18:0); CDP-DG(18:1(9Z)/22:0); CL(15:0/18:0/18:1(9Z)/22:0); Coenzyme A; Cytidine monophosphate; Cytidine triphosphate; Dihydroxyacetone phosphate; Glycerol 3-phosphate; Hydrogen Ion; LPA(15:0/0:0); NAD; NADH; PA(15:0/18:0); PG(15:0/18:0); PGP(15:0/18:0); Pentadecanoyl-CoA; Phosphate; Pyrophosphate; Stearoyl-CoA; Water

References
PMID 21676256, PMID 22409430, PMID 21985965, PMID 10731132, PMID 12537568, PMID 12537572